Cardiolipin Biosynthesis CL(15:0/a-15:0/i-18:0/i-18:0) (SMP0663085)

Organism: Rattus norvegicus
Category: Metabolite Pathway / Metabolic
Propagated by homology from SMP0222573

Summary:
Cardiolipin (CL) is an important component of the inner mitochondrial membrane where it constitutes about 20% of the total lipid composition. It is essential for the optimal function of numerous enzymes that are involved in mitochondrial energy metabolism (Wikipedia). Cardiolipin biosynthesis occurs mainly in the mitochondria, but there also exists an alternative synthesis route for CDP-diacylglycerol that takes place in the endoplasmic reticulum. This second route may supplement this pathway. All membrane-localized enzymes are coloured dark green in the image. First, dihydroxyacetone phosphate (or glycerone phosphate) from glycolysis is used by the cytosolic enzyme glycerol-3-phosphate dehydrogenase [NAD(+)] to synthesize sn-glycerol 3-phosphate. Second, the mitochondrial outer membrane enzyme glycerol-3-phosphate acyltransferase esterifies an acyl-group to the sn-1 position of sn-glycerol 3-phosphate to form 1-acyl-sn-glycerol 3-phosphate (lysophosphatidic acid or LPA). Third, the enzyme 1-acyl-sn-glycerol-3-phosphate acyltransferase converts LPA into phosphatidic acid (PA or 1,2-diacyl-sn-glycerol 3-phosphate) by esterifying an acyl-group to the sn-2 position of the glycerol backbone. PA is then transferred to the inner mitochondrial membrane to continue cardiolipin synthesis. Fourth, magnesium-dependent phosphatidate cytidylyltransferase catalyzes the conversion of PA into CDP-diacylglycerol. Fifth, CDP-diacylglycerol--glycerol-3-phosphate 3-phosphatidyltransferase synthesizes phosphatidylglycerophosphate (PGP). Sixth, phosphatidylglycerophosphatase and protein-tyrosine phosphatase dephosphorylates PGP to form phosphatidylglycerol (PG). Last, cardiolipin synthase catalyzes the synthesis of cardiolipin by transferring a phosphatidyl group from a second CDP-diacylglycerol to PG. It requires a divalent metal cation cofactor.

References:
PMID 15057822, PMID 22673903, PMID 15489334, PMID 15632090